lane821s003042_shovill (franciscozorrilla/soil_auxo): Alanine and Aspartate Metabolism
Organism: an organism or community that the file does not name
6 reactions and 7 genes.
The model file names no subsystems; reactions are grouped by the subsystem or pathway that their identifiers have in BiGG, VMH, KEGG or MetaCyc, so a group may be only a fragment of its pathway.

1. Alanine racemase, EC 5.1.1.1
   L-Alanine <-> D-Alanine  (cytosol)
   Genes: contig00011_15

2. L-alanine transaminase, EC 2.6.1.2
   2-Oxoglutarate + L-Alanine <-> L-Glutamate + Pyruvate  (cytosol)
   Genes: contig00002_78 or contig00003_69

3. Aspartate transaminase, EC 2.6.1.1
   2-Oxoglutarate + L-Aspartate <-> L-Glutamate + Oxaloacetate  (cytosol)
   Genes: contig00001_897

4. L-asparaginase, EC 3.5.1.1, 3.5.1.38, 3.5.5.4
   L-Asparagine + H2O -> L-Aspartate + Ammonium  (cytosol)
   Genes: contig00001_844

5. Asparagine synthase (glutamine-hydrolysing), EC 6.3.5.4
   L-Aspartate + ATP + L-Glutamine + H2O -> AMP + L-Asparagine + L-Glutamate + H+ + Diphosphate  (cytosol)
   Genes: contig00001_2070 or contig00001_2140

6. Asparagine synthetase, EC 6.3.1.1, 6.3.5.4
   L-Aspartate + ATP + Ammonium -> AMP + L-Asparagine + H+ + Diphosphate  (cytosol)
   Genes: contig00001_844

Genes: contig00011_15, contig00002_78, contig00003_69, contig00001_844, contig00001_2070, contig00001_2140, contig00001_897